Alanine, aspartate and glutamate metabolism in Anaerotruncus sp. G3(2012)
Subsystem of Anaerotruncus_sp__G3(2012)_SEED_model (LuisSoares/MMinte), a genome-scale metabolic model of Anaerotruncus sp. G3(2012). It holds 11 reactions and 16 genes.
The model file names no subsystems; reactions are grouped by the subsystem or pathway that their identifiers have in BiGG, VMH, KEGG or MetaCyc, so a group may be only a fragment of its pathway.

- H2O + N-Acetyl-L-aspartate <-> Acetate + L-Aspartate in the cytosol_0. N-Acetyl-L-aspartate amidohydrolase (EC 3.5.1.15), encoded by fig|1235835.3.peg.1620.
- ATP + NH3 + L-Aspartate -> PPi + AMP + 2 H+ + L-Asparagine in the cytosol_0. L-Aspartate:ammonia ligase (AMP-forming) (EC 6.3.1.1, 6.3.5.4), encoded by fig|1235835.3.peg.3052.
- 2-Oxoglutarate + L-Aspartate <-> L-Glutamate + Oxaloacetate in the cytosol_0. L-Aspartate:2-oxoglutarate aminotransferase (EC 2.6.1.1), encoded by fig|1235835.3.peg.1526 or fig|1235835.3.peg.2767 or fig|1235835.3.peg.3255 or fig|1235835.3.peg.2455.
- H2O + NAD + L-Glutamate <-> NADH + NH3 + 2-Oxoglutarate + H+ in the cytosol_0. L-Glutamate:NAD+ oxidoreductase (deaminating) (EC 1.4.1.2, 1.4.1.3, 1.4.1.4), encoded by RefSeq.1235835.3.ASTA01000051.CDS.33919.35268.fwd.
- H2O + NADP + L-Glutamate <-> NADPH + NH3 + 2-Oxoglutarate + H+ in the cytosol_0. L-Glutamate:NADP+ oxidoreductase (deaminating) (EC 1.4.1.3, 1.4.1.4), encoded by fig|1235835.3.peg.2180.
- ATP + NH3 + L-Glutamate -> ADP + Phosphate + L-Glutamine + H+ in the cytosol_0. L-Glutamate:ammonia ligase (ADP-forming) (EC 6.3.1.2), encoded by fig|1235835.3.peg.3051.
- H2O + L-Glutamine -> NH3 + L-Glutamate in the cytosol_0. L-Glutamine amidohydrolase (EC 3.5.1.2, 3.5.1.38, 6.3.5.4), encoded by fig|1235835.3.peg.3060 or fig|1235835.3.peg.2435.
- L-Glutamate + H+ -> CO2 + GABA in the cytosol_0. L glutamate 1 carboxy lyase 4 aminobutanoate forming (EC 4.1.1.15), encoded by fig|1235835.3.peg.1971.
- L-Glutamine + D-fructose-6-phosphate -> D-Glucosamine phosphate + L-Glutamate in the cytosol_0. L glutamine D fructose 6 phosphate isomerase deaminating (EC 2.6.1.16), encoded by unknown gene.
- ATP + L-Aspartate + Citrulline <-> PPi + AMP + 2 H+ + L-Argininosuccinate in the cytosol_0. L-Citrulline:L-aspartate ligase (AMP-forming) (EC 6.3.4.5), encoded by RefSeq.1235835.3.ASTA01000018.CDS.129960.131180.fwd or fig|1235835.3.peg.1034.
- L-Argininosuccinate <-> L-Arginine + Fumarate in the cytosol_0. 2 Nomega L argininosuccinate arginine lyase fumarate forming (EC 4.3.2.1), encoded by RefSeq.1235835.3.ASTA01000018.CDS.131311.132705.fwd or fig|1235835.3.peg.1035.